Valine, leucine and isoleucine degradation in Xanthobacter autotrophicus (strain ATCC BAA-1158 / Py2)
Subsystem of Path2Models BMID000000140481, a genome-scale metabolic model of Xanthobacter autotrophicus (strain ATCC BAA-1158 / Py2). It holds 34 reactions and 61 genes.
The model assigns no subsystems; reactions are grouped by the KEGG pathway of their KEGG reaction, so a group may be only a fragment of its pathway. Arrows are two-way because the pipeline did not curate directions.

1. succinyl-CoA:acetoacetate CoA-transferase, EC 2.8.3.5
   acetoacetate + succinyl-CoA(5-) ⇌ acetoacetyl-CoA(4-) + succinate(2-)  (intracellular)
   Genes: Xaut_2349 or Xaut_2350

2. Acetyl-CoA:acetyl-CoA C-acetyltransferase, EC 2.3.1.16, 2.3.1.9
   CoA + acetoacetyl-CoA(4-) ⇌ 2 acetyl-CoA(4-)  (intracellular)
   Genes: Xaut_1335 or Xaut_1384 or Xaut_2007 or Xaut_3108 or Xaut_4665

3. (S)-3-hydroxy-3-methylglutaryl-CoA acetoacetate-lyase (acetyl-CoA-forming), EC 4.1.3.4
   acetoacetate + acetyl-CoA(4-) ⇌ (3S)-3-hydroxy-3-methylglutaryl-CoA(5-)  (intracellular)
   Genes: Xaut_1854

4. (S)-3-Hydroxy-3-methylglutaryl-CoA hydro-lyase (trans-3-methylglutaconyl-CoA-forming), EC 4.2.1.18
   H2O + 3-methylglutaconyl-CoA ⇌ (3S)-3-hydroxy-3-methylglutaryl-CoA(5-)  (intracellular)
   Genes: Xaut_1856

5. acetyl-CoA:propanoyl-CoA 2-C-acetyltransferase, EC 2.3.1.16, 2.3.1.9
   CoA + 2-methylacetoacetyl-CoA(4-) ⇌ acetyl-CoA(4-) + propionyl-CoA(4-)  (intracellular)
   Genes: Xaut_0625 or Xaut_0916 or Xaut_4443

6. Propanoyl-CoA:carbon-dioxide ligase (ADP-forming), EC 6.4.1.3
   H(+) + (S)-methylmalonyl-CoA(5-) + ADP + phosphate ⇌ ATP + bicarbonate + propionyl-CoA(4-)  (intracellular)
   Genes: Xaut_4725 or Xaut_4726

7. 3-Methylcrotonoyl-CoA:carbon-dioxide ligase (ADP-forming), EC 6.4.1.4
   H(+) + ADP + phosphate + 3-methylglutaconyl-CoA ⇌ ATP + 3-methylbut-2-enoyl-CoA + bicarbonate  (intracellular)
   Genes: Xaut_1855 or Xaut_1857

8. 3-Hydroxyisopentyl-CoA hydro-lyase, EC 4.2.1.17
   H2O + 3-methylbut-2-enoyl-CoA ⇌ 3-hydroxyisovaleryl-CoA  (intracellular)
   Genes: Xaut_1700 or Xaut_3308 or Xaut_4296

9. 3-methylbutanoyl-CoA:(acceptor) 2,3-oxidoreductase, EC 1.3.8.4, 1.3.8.7, 1.3.99.10, 1.3.99.3
   H(+) + isovaleryl-CoA + FAD ⇌ H(+) + FADH2 + 3-methylbut-2-enoyl-CoA  (intracellular)
   Genes: Xaut_4272 or Xaut_0183 or Xaut_1346

10. (S)-Methylmalonate semialdehyde:NAD+ oxidoreductase (CoA-propanoylating), EC 1.2.1.27
   CoA + NAD(+) + (S)-methylmalonate semialdehyde ⇌ NADH(2-) + CO(2) + propionyl-CoA(4-)  (intracellular)
   Genes: Xaut_2193 or Xaut_3248

11. R07603, EC 1.2.4.4
   2 H(+) + (S)-3-methyl-2-oxovalerate + Thiamine diphosphate ⇌ CO(2) + 2-Methyl-1-hydroxybutyl-TPP  (intracellular)
   Genes: Xaut_1571 or Xaut_0159 or Xaut_3894

12. R07604, EC 1.2.4.4
   H(+) + [Dihydrolipoyllysine-residue (2-methylpropanoyl)transferase] S-(2-methylbutanoyl)dihydrolipoyllysine + Thiamine diphosphate ⇌ 2-Methyl-1-hydroxybutyl-TPP + Enzyme N6-(lipoyl)lysine  (intracellular)
   Genes: Xaut_1571 or Xaut_0159 or Xaut_3894

13. enzyme N6-(dihydrolipoyl)lysine:NAD+ oxidoreductase, EC 1.8.1.4
   H(+) + NADH(2-) + Enzyme N6-(lipoyl)lysine ⇌ dihydrolipoylprotein + NAD(+)  (intracellular)
   Genes: Xaut_0159 or Xaut_3894 or Xaut_0156 or Xaut_0158 or Xaut_1571 or Xaut_0214 or Xaut_1572 or Xaut_3888 or Xaut_3890 or Xaut_3891 or Xaut_4043 or Xaut_4044 or Xaut_4045

14. (S)-2-methylbutanoyl-CoA:enzyme N6-(dihydrolipoyl)lysine S-(2-methylbutanoyl)transferase, EC 2.3.1.168
   dihydrolipoylprotein + 2-methylbutanoyl-CoA ⇌ CoA + [Dihydrolipoyllysine-residue (2-methylpropanoyl)transferase] S-(2-methylbutanoyl)dihydrolipoyllysine  (intracellular)
   Genes: Xaut_0159 or Xaut_1571 or Xaut_3894

15. (S)-Methylmalonate semialdehyde:NAD+ oxidoreductase, EC 1.2.1.3
   H2O + NAD(+) + (S)-methylmalonate semialdehyde ⇌ 2 H(+) + NADH(2-) + methylmalonate(2-)  (intracellular)
   Genes: Xaut_0366 or Xaut_1357 or Xaut_3504

16. 3-Hydroxy-2-methylpropanoate:NAD+ oxidoreductase, EC 1.1.1.31, 1.1.1.35
   3-hydroxy-2-isobutyrate + NAD(+) ⇌ H(+) + NADH(2-) + (S)-methylmalonate semialdehyde  (intracellular)
   Genes: Xaut_1027 or Xaut_1538 or Xaut_2189 or Xaut_3451 or MetaCyc_GHS6_1037_MONOMER or MetaCyc_GHS6_1552_MONOMER or MetaCyc_GHS6_2212_MONOMER or MetaCyc_GHS6_3490_MONOMER

17. L-3-amino-isobutanoate:2-oxoglutarate aminotransferase, EC 2.6.1.22
   2-oxoglutarate + (S)-3-aminoisobutyric acid zwitterion ⇌ L-glutamate + (S)-methylmalonate semialdehyde  (intracellular)
   Genes: Xaut_4229 or MetaCyc_GHS6_4281_MONOMER

18. L-Alanine:3-oxopropanoate aminotransferase, EC 2.6.1.18
   L-alanine zwitterion + (S)-methylmalonate semialdehyde ⇌ (S)-3-aminoisobutyric acid zwitterion + pyruvate  (intracellular)
   Genes: Xaut_2299

19. L-Valine:2-oxoglutarate aminotransferase, EC 2.6.1.42, 2.6.1.6
   3-methyl-2-oxobutanoate + L-glutamate ⇌ L-valine zwitterion + 2-oxoglutarate  (intracellular)
   Genes: Xaut_2556 or Xaut_3581 or MetaCyc_GHS6_2582_MONOMER

20. L-Isoleucine:2-oxoglutarate aminotransferase, EC 2.6.1.42, 2.6.1.67
   2-oxoglutarate + L-isoleucine zwitterion ⇌ (S)-3-methyl-2-oxovalerate + L-glutamate  (intracellular)
   Genes: Xaut_2556 or Xaut_3581 or MetaCyc_GHS6_2582_MONOMER

21. L-Isoleucine:oxygen oxidoreductase (deaminating), EC 1.4.3.2
   H2O + L-isoleucine zwitterion + dioxygen ⇌ NH4(+) + hydrogen peroxide + (S)-3-methyl-2-oxovalerate  (intracellular)
   Genes: Xaut_2556 or Xaut_3581

22. L-leucine:NAD+ oxidoreductase (deaminating), EC 1.4.1.9
   H(+) + NADH(2-) + NH4(+) + 4-methyl-2-oxopentanoate ⇌ L-leucine zwitterion + H2O + NAD(+)  (intracellular)
   Genes: Xaut_2556 or Xaut_3581

23. L-Leucine:2-oxoglutarate aminotransferase, EC 2.6.1.42, 2.6.1.6, 2.6.1.67
   4-methyl-2-oxopentanoate + L-glutamate ⇌ L-leucine zwitterion + 2-oxoglutarate  (intracellular)
   Genes: Xaut_2556 or Xaut_3581 or MetaCyc_GHS6_2582_MONOMER

24. L-Valine:NAD+ oxidoreductase(deaminating), EC 1.4.1.23, 1.4.1.9
   H(+) + NADH(2-) + NH4(+) + 3-methyl-2-oxobutanoate ⇌ L-valine zwitterion + H2O + NAD(+)  (intracellular)
   Genes: Xaut_2556 or Xaut_3581

25. R07600, EC 1.2.4.4
   H(+) + [Dihydrolipoyllysine-residue (2-methylpropanoyl)transferase] S-(2-methylpropanoyl)dihydrolipoyllysine + Thiamine diphosphate ⇌ 2-Methyl-1-hydroxypropyl-TPP + Enzyme N6-(lipoyl)lysine  (intracellular)
   Genes: Xaut_1571

26. R07599, EC 1.2.4.4
   2 H(+) + 3-methyl-2-oxobutanoate + Thiamine diphosphate ⇌ CO(2) + 2-Methyl-1-hydroxypropyl-TPP  (intracellular)
   Genes: Xaut_1571

27. R07601, EC 1.2.4.4
   2 H(+) + 4-methyl-2-oxopentanoate + Thiamine diphosphate ⇌ CO(2) + 3-Methyl-1-hydroxybutyl-TPP  (intracellular)
   Genes: Xaut_1571

28. R07602, EC 1.2.4.4
   H(+) + [Dihydrolipoyllysine-residue (2-methylpropanoyl)transferase] S-(3-methylbutanoyl)dihydrolipoyllysine + Thiamine diphosphate ⇌ 3-Methyl-1-hydroxybutyl-TPP + Enzyme N6-(lipoyl)lysine  (intracellular)
   Genes: Xaut_1571

29. (2S,3S)-3-Hydroxy-2-methylbutanoyl-CoA hydro-liase, EC 4.2.1.17
   H2O + 2-methylbut-2-enoyl-CoA ⇌ (2S,3S)-3-hydroxy-2-methylbutanoyl-CoA(4-)  (intracellular)
   Genes: Xaut_1700 or Xaut_3308 or Xaut_4296

30. (R)-Methylmalonyl-CoA CoA-carbonylmutase, EC 5.4.99.2
   succinyl-CoA(5-) ⇌ (R)-methylmalonyl-CoA(5-)  (intracellular)
   Genes: Xaut_4729 or Xaut_4731 or Xaut_5018 or Xaut_5021 or Xaut_5043 or Xaut_5044

31. Methylmalonyl-CoA epimerase, EC 5.1.99.1
   (R)-methylmalonyl-CoA(5-) ⇌ (S)-methylmalonyl-CoA(5-)  (intracellular)
   Genes: Xaut_4617

32. (S)-3-Hydroxyisobutyryl-CoA hydro-lyase, EC 4.2.1.17
   H2O + methacrylyl-CoA ⇌ (S)-3-hydroxyisobutyryl-CoA  (intracellular)
   Genes: Xaut_1700 or Xaut_3308 or Xaut_4296

33. 2-methylpropanoyl-CoA:(acceptor) 2,3-oxidoreductase, EC 1.3.8.1, 1.3.8.7, 1.3.99.-, 1.3.99.12
   AH2 + methacrylyl-CoA ⇌ isobutyryl-CoA + an oxidized electron acceptor  (intracellular)
   Genes: Xaut_0183 or Xaut_1346

34. (S)-2-methylbutanoyl-CoA:acceptor 2,3-oxidoreductase, EC 1.3.8.1, 1.3.8.7, 1.3.99.12, 1.3.99.2, 1.3.99.3
   AH2 + 2-methylbut-2-enoyl-CoA ⇌ 2-methylbutanoyl-CoA + an oxidized electron acceptor  (intracellular)
   Genes: Xaut_0183 or Xaut_1346

Genes: Xaut_0159, Xaut_3894, Xaut_0156, Xaut_0158, Xaut_1571, Xaut_0214, Xaut_1572, Xaut_3888, Xaut_3890, Xaut_3891, Xaut_4043, Xaut_4044, Xaut_4045, Xaut_1335, Xaut_1384, Xaut_2007, Xaut_3108, Xaut_4665, Xaut_1854, Xaut_2349, Xaut_2350, Xaut_1856, Xaut_1855, Xaut_1857, Xaut_1700, Xaut_3308, Xaut_4296, Xaut_4272, Xaut_0183, Xaut_1346, Xaut_2556, Xaut_3581, MetaCyc_GHS6_2582_MONOMER, Xaut_0625, Xaut_0916, Xaut_4443, Xaut_4729, Xaut_4731, Xaut_5018, Xaut_5021, Xaut_5043, Xaut_5044, Xaut_4617, Xaut_4725, Xaut_4726, Xaut_0366, Xaut_1357, Xaut_3504, Xaut_2193, Xaut_3248, Xaut_4229, MetaCyc_GHS6_4281_MONOMER, Xaut_1027, Xaut_1538, Xaut_2189, Xaut_3451, MetaCyc_GHS6_1037_MONOMER, MetaCyc_GHS6_1552_MONOMER, MetaCyc_GHS6_2212_MONOMER, MetaCyc_GHS6_3490_MONOMER, Xaut_2299